One subsystem of iECW_1372 (pascalaldo/bigg_models_data), a genome-scale metabolic model of an organism or community that the file does not name: 22 reactions and 33 genes.
The model file names no subsystems; reactions are grouped by the subsystem or pathway that their identifiers have in BiGG, VMH, KEGG or MetaCyc, so a group may be only a fragment of its pathway.

- D-Glycerate 2-phosphate <-> H2O + Phosphoenolpyruvate in the cytosol. enolase (EC 4.2.1.11), encoded by ECW_m2988.
- ADP + H+ + Phosphoenolpyruvate -> ATP + Pyruvate in the cytosol. pyruvate kinase (EC 2.7.1.40), encoded by ECW_m2029 or ECW_m1843.
- Coenzyme A + Nicotinamide adenine dinucleotide + Pyruvate -> Acetyl-CoA + CO2 + Nicotinamide adenine dinucleotide - reduced in the cytosol. pyruvate dehydrogenase (EC 1.2.1, 1.2.1.51, 1.2.4.1), encoded by ECW_m0111 and ECW_m0112 and ECW_m0113.
- ATP + H2O + Pyruvate -> AMP + 2 H+ + Phosphoenolpyruvate + Phosphate in the cytosol. phosphoenolpyruvate synthase (EC 2.7.9.2), encoded by ECW_m1871.
- D-Glucose 1-phosphate + H2O -> D-Glucose + Phosphate in the periplasm. Glucose-1-phosphatase (EC 3.1.3.10), encoded by ECW_m1112.
- D-Glycerate 2-phosphate <-> 3-Phospho-D-glycerate in the cytosol. phosphoglycerate mutase (EC 5.4.2.1, 5.4.2.11, 5.4.2.12), encoded by ECW_m3891 or ECW_m4757 or ECW_m0810.
- 3-Phospho-D-glycerate + ATP <-> 3-Phospho-D-glyceroyl phosphate + ADP in the cytosol. phosphoglycerate kinase (EC 2.7.2.3), encoded by ECW_m3181.
- Glyceraldehyde 3-phosphate + Nicotinamide adenine dinucleotide + Phosphate <-> 3-Phospho-D-glyceroyl phosphate + H+ + Nicotinamide adenine dinucleotide - reduced in the cytosol. glyceraldehyde-3-phosphate dehydrogenase (EC 1.2.1.12, 1.2.1.59), encoded by ECW_m1948.
- D-Fructose 6-phosphate <-> Dihydroxyacetone + Glyceraldehyde 3-phosphate in the cytosol. fructose 6-phosphate aldolase (EC 4.1.2), encoded by ECW_m0883 or ECW_m4303.
- D-Fructose 1,6-bisphosphate <-> Dihydroxyacetone phosphate + Glyceraldehyde 3-phosphate in the cytosol. fructose-bisphosphate aldolase (EC 4.1.2.13), encoded by ECW_m2298 or ECW_m1942 or ECW_m3180.
- Dihydroxyacetone phosphate <-> Glyceraldehyde 3-phosphate in the cytosol. triose-phosphate isomerase (EC 5.3.1.1), encoded by ECW_m4271.
- D-Fructose 1,6-bisphosphate + H2O -> D-Fructose 6-phosphate + Phosphate in the cytosol. fructose-bisphosphatase (EC 3.1.3.11), encoded by ECW_m4277 or ECW_m4593 or ECW_m3190.
- ATP + D-Fructose 6-phosphate -> ADP + D-Fructose 1,6-bisphosphate + H+ in the cytosol. phosphofructokinase (EC 2.7.1.11), encoded by ECW_m4268 or ECW_m1892.
- D-Glucose 6-phosphate <-> D-Fructose 6-phosphate in the cytosol. glucose-6-phosphate isomerase (EC 5.3.1.9), encoded by ECW_m4388.
- D-Glucose 6-phosphate + H2O -> D-Glucose + Phosphate in the cytosol. glucose-6-phosphate phosphatase (EC 3.1.3.58, 3.1.3.9), encoded by ECW_m0880.
- ATP + D-Glucose -> ADP + D-Glucose 6-phosphate + H+ in the cytosol. hexokinase (D-glucose:ATP) (EC 2.7.1.1, 2.7.1.2), encoded by ECW_m2621.
- Glycogen -> branching glycogen in the cytosol. 1,4-alpha-glucan branching enzyme (glycogen -> bglycogen) (EC 2.4.1.18), encoded by ECW_m3692.
- branching glycogen + Phosphate -> D-Glucose 1-phosphate in the cytosol. glycogen phosphorylase (EC 2.4.1.1), encoded by ECW_m3675 or ECW_m3688.
- ATP + D-Glucose 1-phosphate + H+ -> ADPglucose + Diphosphate in the cytosol. glucose-1-phosphate adenylyltransferase (EC 2.7.7.27), encoded by ECW_m3690.
- ADPglucose -> ADP + Glycogen + H+ in the cytosol. glycogen synthase (ADPGlc) (EC 2.4.1.21), encoded by ECW_m3689.
- Glycogen + Phosphate -> D-Glucose 1-phosphate in the cytosol. glycogen phosphorylase, encoded by ECW_m3688 or ECW_m3675.
- branching glycogen -> Glycogen in the cytosol. glycogen debranching enzyme (bglycogen -> glycogen) (EC 2.4.1.18), encoded by ECW_m3691.

Subsystem: Glycolysis / Gluconeogenesis